Pantothenate and CoA biosynthesis - Rickettsia prowazekii GvV257
KEGG pathway rpg00770
Organism: Rickettsia prowazekii GvV257 (Prokaryotes > Bacteria > Alphaproteobacteria > Rickettsia)
Projected from a reference pathway through KEGG orthologs, so not all of it need apply to this organism.
Class: Metabolism > Metabolism of cofactors and vitamins

[Reactions]
- L-Valine <=> 3-Methyl-2-oxobutanoic acid. L-Valine + 2-Oxoglutarate <=> 3-Methyl-2-oxobutanoic acid + L-Glutamate (R01214, EC 2.6.1.42). Catalysed by branched-chain amino acid aminotransferase: MA5_03440.
- Dephospho-CoA => CoA. ATP + Dephospho-CoA <=> ADP + CoA (R00130, EC 2.7.1.24). Catalysed by dephospho-CoA kinase: coaE (MA5_00620).
- CoA + Apo-[acyl-carrier protein] => Acyl-carrier protein + Adenosine 3',5'-bisphosphate. CoA + Apo-[acyl-carrier protein] <=> Adenosine 3',5'-bisphosphate + Acyl-carrier protein (R01625, EC 2.7.8.7). Catalysed by holo-[acyl-carrier protein] synthase: acpS (MA5_04135).
